Fatty acid synthesis in Staphylococcus aureus HIF003 B2N C
Subsystem of AGORA2 Staphylococcus aureus HIF003 B2N C, a genome-scale metabolic model of Staphylococcus aureus HIF003 B2N C, version 2.01. It holds 124 reactions and 11 genes.

1. 2-methylpropionyl-ACPmalonyl-[acyl-carrier-protein] C-acyltransferase (decarboxylating) (3OAS2M3), EC 2.3.1.41
   2-methylpropionyl-ACP,isobutyryl-ACP + H+ + Malonyl-[acyl-carrier protein] => 4-methyl-3-oxo-pentanoyl-ACP + acyl carrier protein + CO2  (cytosol)
   Genes: SW1_RS05965 and SW1_RS05960

2. 4-methyl-3-oxo-pentanoyl-ACPNADP+ oxidoreductase (3OAR4M5), EC 1.1.1.100
   4-methyl-3-oxo-pentanoyl-ACP + H+ + NADPH <=> 4-methyl-3-hydroxy-pentanoyl-ACP + NADP+  (cytosol)
   Genes: SW1_RS07175

3. 3-methylbutanoyl-ACPmalonyl-[acyl-carrier-protein] C-acyltransferase (decarboxylating) (3OAS3M4), EC 2.3.1.41
   3-methylbutanoyl-ACP,isovaleryl-ACP + H+ + Malonyl-[acyl-carrier protein] => 5-methyl-3-oxo-hexanoyl-ACP + acyl carrier protein + CO2  (cytosol)
   Genes: SW1_RS05960 and SW1_RS05965

4. 5-methyl-3-oxo-hexanoyl-ACPNADP+ oxidoreductase (3OAR5M6), EC 1.1.1.100
   5-methyl-3-oxo-hexanoyl-ACP + H+ + NADPH <=> 5-methyl-3-hydroxy-hexanoyl-ACP + NADP+  (cytosol)
   Genes: SW1_RS07175

5. 5-methyl-3-hydroxy-hexanoyl-ACP hydro-lyase (3HAD5M6), EC 4.2.1.59
   5-methyl-3-hydroxy-hexanoyl-ACP => 5-methyl-trans-hex-2-enoyl-ACP + H2O  (cytosol)

6. 5-methyl-trans-hex-2-enoyl-ACPNAD+ oxidoreductase (A-specific) (EAR5M6x), EC 1.3.1.9
   5-methyl-trans-hex-2-enoyl-ACP + H+ + NADH => 5-methyl-hexanoyl-ACP + NAD+  (cytosol)
   Genes: SW1_RS06090

7. 5-methyl-hexanoyl-ACPmalonyl-[acyl-carrier-protein] C-acyltransferase (decarboxylating) (3OAS5M6), EC 2.3.1.41
   5-methyl-hexanoyl-ACP + H+ + Malonyl-[acyl-carrier protein] => 7-methyl-3-oxo-octanoyl-ACP + acyl carrier protein + CO2  (cytosol)
   Genes: SW1_RS05960 and SW1_RS05965

8. 7-methyl-3-oxo-octanoyl-ACPNADP+ oxidoreductase (3OAR7M8), EC 1.1.1.100
   7-methyl-3-oxo-octanoyl-ACP + H+ + NADPH <=> 7-methyl-3-hydroxy-octanoyl-ACP + NADP+  (cytosol)
   Genes: SW1_RS07175

9. 7-methyl-3-hydroxy-octanoyl-ACP hydro-lyase (3HAD7M8), EC 4.2.1.59
   7-methyl-3-hydroxy-octanoyl-ACP => 7-methyl-trans-oct-2-enoyl-ACP + H2O  (cytosol)

10. 7-methyl-trans-oct-2-enoyl-ACPNAD+ oxidoreductase (A-specific) (EAR7M8x), EC 1.3.1.9
   7-methyl-trans-oct-2-enoyl-ACP + H+ + NADH => 7-methyl-octanoyl-ACP + NAD+  (cytosol)
   Genes: SW1_RS06090

11. 7-methyl-octanoyl-ACPmalonyl-[acyl-carrier-protein] C-acyltransferase (decarboxylating) (3OAS7M8), EC 2.3.1.41
   7-methyl-octanoyl-ACP + H+ + Malonyl-[acyl-carrier protein] => 9-methyl-3-oxo-decanoyl-ACP + acyl carrier protein + CO2  (cytosol)
   Genes: SW1_RS05965 and SW1_RS05960

12. 9-methyl-3-oxo-decanoyl-ACPNADP+ oxidoreductase (3OAR9M10), EC 1.1.1.100
   9-methyl-3-oxo-decanoyl-ACP + H+ + NADPH <=> 9-methyl-3-hydroxy-decanoyl-ACP + NADP+  (cytosol)
   Genes: SW1_RS07175

13. 9-methyl-3-hydroxy-decanoyl-ACP hydro-lyase (3HAD9M10), EC 4.2.1.59
   9-methyl-3-hydroxy-decanoyl-ACP => 9-methyl-trans-dec-2-enoyl-ACP + H2O  (cytosol)

14. 9-methyl-trans-dec-2-enoyl-ACPNAD+ oxidoreductase (A-specific) (EAR9M10x), EC 1.3.1.9
   9-methyl-trans-dec-2-enoyl-ACP + H+ + NADH => 9-methyl-decanoyl-ACP + NAD+  (cytosol)
   Genes: SW1_RS06090

15. 9-methyl-decanoyl-ACPmalonyl-[acyl-carrier-protein] C-acyltransferase (decarboxylating) (3OAS9M10), EC 2.3.1.41
   9-methyl-decanoyl-ACP + H+ + Malonyl-[acyl-carrier protein] => 11-methyl-3-oxo-dodecanoyl-ACP + acyl carrier protein + CO2  (cytosol)
   Genes: SW1_RS05960 and SW1_RS05965

16. 11-methyl-3-oxo-dodecanoyl-ACPNADP+ oxidoreductase (3OAR11M12), EC 1.1.1.100
   11-methyl-3-oxo-dodecanoyl-ACP + H+ + NADPH <=> 11-methyl-3-hydroxy-dodecanoyl-ACP + NADP+  (cytosol)
   Genes: SW1_RS07175

17. 11-methyl-3-hydroxy-dodecanoyl-ACP hydro-lyase (3HAD11M12), EC 4.2.1.59
   11-methyl-3-hydroxy-dodecanoyl-ACP => 11-methyl-trans-dodec-2-enoyl-ACP + H2O  (cytosol)

18. 11-methyl-trans-dodec-2-enoyl-ACPNAD+ oxidoreductase (A-specific) (EAR11M12x), EC 1.3.1.9
   11-methyl-trans-dodec-2-enoyl-ACP + H+ + NADH => 11-methyl-dodecanoyl-ACP + NAD+  (cytosol)
   Genes: SW1_RS06090

19. 11-methyl-dodecanoyl-ACPmalonyl-[acyl-carrier-protein] C-acyltransferase (decarboxylating) (3OAS11M12), EC 2.3.1.41
   11-methyl-dodecanoyl-ACP + H+ + Malonyl-[acyl-carrier protein] => 13-methyl-3-oxo-tetra-decanoyl-ACP + acyl carrier protein + CO2  (cytosol)
   Genes: SW1_RS05965 and SW1_RS05960

20. 13-methyl-3-oxo-tetra-decanoyl-ACPNADP+ oxidoreductase (3OAR13M14), EC 1.1.1.100
   13-methyl-3-oxo-tetra-decanoyl-ACP + H+ + NADPH <=> 13-methyl-3-hydroxy-tetra-decanoyl-ACP + NADP+  (cytosol)
   Genes: SW1_RS07175

21. 13-methyl-3-hydroxy-tetra-decanoyl-ACP hydro-lyase (3HAD13M14), EC 4.2.1.59
   13-methyl-3-hydroxy-tetra-decanoyl-ACP => 13-methyl-trans-tetra-dec-2-enoyl-ACP + H2O  (cytosol)

22. 13-methyl-trans-tetra-dec-2-enoyl-ACPNAD+ oxidoreductase (A-specific) (EAR13M14x), EC 1.3.1.9
   13-methyl-trans-tetra-dec-2-enoyl-ACP + H+ + NADH => 13-methyl-tetra-decanoyl-ACP + NAD+  (cytosol)
   Genes: SW1_RS06090

23. 13-methyl-tetra-decanoyl-ACPmalonyl-[acyl-carrier-protein] C-acyltransferase (decarboxylating) (3OAS13M14), EC 2.3.1.41
   13-methyl-tetra-decanoyl-ACP + H+ + Malonyl-[acyl-carrier protein] => 15-methyl-3-oxo-hexa-decanoyl-ACP + acyl carrier protein + CO2  (cytosol)
   Genes: SW1_RS05965 and SW1_RS05960

24. 15-methyl-3-oxo-hexa-decanoyl-ACPNADP+ oxidoreductase (3OAR15M16), EC 1.1.1.100
   15-methyl-3-oxo-hexa-decanoyl-ACP + H+ + NADPH <=> 15-methyl-3-hydroxy-hexa-decanoyl-ACP + NADP+  (cytosol)
   Genes: SW1_RS07175

25. 15-methyl-3-hydroxy-hexa-decanoyl-ACP hydro-lyase (3HAD15M16), EC 4.2.1.59
   15-methyl-3-hydroxy-hexa-decanoyl-ACP => 15-methyl-trans-hexa-dec-2-enoyl-ACP + H2O  (cytosol)

26. 15-methyl-trans-hexa-dec-2-enoyl-ACPNAD+ oxidoreductase (A-specific) (EAR15M16x), EC 1.3.1.9
   15-methyl-trans-hexa-dec-2-enoyl-ACP + H+ + NADH => 15-methyl-hexa-decanoyl-ACP + NAD+  (cytosol)
   Genes: SW1_RS06090

27. 4-methyl-3-oxo-hexanoyl-ACPmalonyl-[acyl-carrier-protein] C-acyltransferase (decarboxylating) (3OAS4M3O6), EC 2.3.1.41
   2-methylbutanoyl-ACP,2-methylbutyryl-ACP + H+ + Malonyl-[acyl-carrier protein] => 4-methyl-3-oxo-hexanoyl-ACP + acyl carrier protein + CO2  (cytosol)
   Genes: SW1_RS05960 and SW1_RS05965

28. 4-methyl-3-oxo-hexanoyl-ACPNADP+ oxidoreductase (3OAR4M6), EC 1.1.1.100
   4-methyl-3-oxo-hexanoyl-ACP + H+ + NADPH <=> 4-methyl-3-hydroxy-hexanoyl-ACP + NADP+  (cytosol)
   Genes: SW1_RS07175

29. 4-methyl-3-hydroxy-hexanoyl-ACP hydro-lyase (3HAD4M6), EC 4.2.1.59
   4-methyl-3-hydroxy-hexanoyl-ACP => 4-methyl-trans-hex-2-enoyl-ACP + H2O  (cytosol)

30. 4-methyl-trans-hex-2-enoyl-ACPNAD+ oxidoreductase (A-specific) (EAR4M6x), EC 1.3.1.9
   4-methyl-trans-hex-2-enoyl-ACP + H+ + NADH => 4-methyl-hexanoyl-ACP + NAD+  (cytosol)
   Genes: SW1_RS06090

31. 4-methyl-hexanoyl-ACPmalonyl-[acyl-carrier-protein] C-acyltransferase (decarboxylating) (3OAS4M6), EC 2.3.1.41
   4-methyl-hexanoyl-ACP + H+ + Malonyl-[acyl-carrier protein] => 6-methyl-3-oxo-octanoyl-ACP + acyl carrier protein + CO2  (cytosol)
   Genes: SW1_RS05960 and SW1_RS05965

32. 6-methyl-3-oxo-octanoyl-ACPNADP+ oxidoreductase (3OAR6M8), EC 1.1.1.100
   6-methyl-3-oxo-octanoyl-ACP + H+ + NADPH <=> 6-methyl-3-hydroxy-octanoyl-ACP + NADP+  (cytosol)
   Genes: SW1_RS07175

33. 6-methyl-3-hydroxy-octanoyl-ACP hydro-lyase (3HAD6M8), EC 4.2.1.59
   6-methyl-3-hydroxy-octanoyl-ACP => 6-methyl-trans-oct-2-enoyl-ACP + H2O  (cytosol)

34. 6-methyl-trans-oct-2-enoyl-ACPNAD+ oxidoreductase (A-specific) (EAR6M8x), EC 1.3.1.9
   6-methyl-trans-oct-2-enoyl-ACP + H+ + NADH => 6-methyl-octanoyl-ACP + NAD+  (cytosol)
   Genes: SW1_RS06090

35. 6-methyl-octanoyl-ACPmalonyl-[acyl-carrier-protein] C-acyltransferase (decarboxylating) (3OAS6M8), EC 2.3.1.41
   6-methyl-octanoyl-ACP + H+ + Malonyl-[acyl-carrier protein] => 8-methyl-3-oxo-decanoyl-ACP + acyl carrier protein + CO2  (cytosol)
   Genes: SW1_RS05965 and SW1_RS05960

36. 8-methyl-3-oxo-decanoyl-ACPNADP+ oxidoreductase (3OAR8M10), EC 1.1.1.100
   8-methyl-3-oxo-decanoyl-ACP + H+ + NADPH <=> 8-methyl-3-hydroxy-decanoyl-ACP + NADP+  (cytosol)
   Genes: SW1_RS07175

37. 8-methyl-3-hydroxy-decanoyl-ACP hydro-lyase (3HAD8M10), EC 4.2.1.59
   8-methyl-3-hydroxy-decanoyl-ACP => 8-methyl-trans-dec-2-enoyl-ACP + H2O  (cytosol)

38. 8-methyl-trans-dec-2-enoyl-ACPNAD+ oxidoreductase (A-specific) (EAR8M10x), EC 1.3.1.9
   8-methyl-trans-dec-2-enoyl-ACP + H+ + NADH => 8-methyl-decanoyl-ACP + NAD+  (cytosol)
   Genes: SW1_RS06090

39. 8-methyl-decanoyl-ACPmalonyl-[acyl-carrier-protein] C-acyltransferase (decarboxylating) (3OAS8M10), EC 2.3.1.41
   8-methyl-decanoyl-ACP + H+ + Malonyl-[acyl-carrier protein] => 10-methyl-3-oxo-dodecanoyl-ACP + acyl carrier protein + CO2  (cytosol)
   Genes: SW1_RS05965 and SW1_RS05960

40. 10-methyl-3-oxo-dodecanoyl-ACPNADP+ oxidoreductase (3OAR10M12), EC 1.1.1.100
   10-methyl-3-oxo-dodecanoyl-ACP + H+ + NADPH <=> 10-methyl-3-hydroxy-dodecanoyl-ACP + NADP+  (cytosol)
   Genes: SW1_RS07175

41. 10-methyl-3-hydroxy-dodecanoyl-ACP hydro-lyase (3HAD10M12), EC 4.2.1.59
   10-methyl-3-hydroxy-dodecanoyl-ACP => 10-methyl-trans-dodec-2-enoyl-ACP + H2O  (cytosol)

42. 10-methyl-trans-dodec-2-enoyl-ACPNAD+ oxidoreductase (A-specific) (EAR10M12x), EC 1.3.1.9
   10-methyl-trans-dodec-2-enoyl-ACP + H+ + NADH => 10-methyl-dodecanoyl-ACP + NAD+  (cytosol)
   Genes: SW1_RS06090

43. 10-methyl-dodecanoyl-ACPmalonyl-[acyl-carrier-protein] C-acyltransferase (decarboxylating) (3OAS10M12), EC 2.3.1.41
   10-methyl-dodecanoyl-ACP + H+ + Malonyl-[acyl-carrier protein] => 12-methyl-3-oxo-tetra-decanoyl-ACP + acyl carrier protein + CO2  (cytosol)
   Genes: SW1_RS05960 and SW1_RS05965

44. 12-methyl-3-oxo-tetra-decanoyl-ACPNADP+ oxidoreductase (3OAR12M14), EC 1.1.1.100
   12-methyl-3-oxo-tetra-decanoyl-ACP + H+ + NADPH <=> 12-methyl-3-hydroxy-tetra-decanoyl-ACP + NADP+  (cytosol)
   Genes: SW1_RS07175

45. 12-methyl-3-hydroxy-tetra-decanoyl-ACP hydro-lyase (3HAD12M14), EC 4.2.1.59
   12-methyl-3-hydroxy-tetra-decanoyl-ACP => 12-methyl-trans-tetra-dec-2-enoyl-ACP + H2O  (cytosol)

46. 12-methyl-trans-tetra-dec-2-enoyl-ACPNAD+ oxidoreductase (A-specific) (EAR12M14x), EC 1.3.1.9
   12-methyl-trans-tetra-dec-2-enoyl-ACP + H+ + NADH => 12-methyl-tetra-decanoyl-ACP + NAD+  (cytosol)
   Genes: SW1_RS06090

47. 12-methyl-tetra-decanoyl-ACPmalonyl-[acyl-carrier-protein] C-acyltransferase (decarboxylating) (3OAS12M14), EC 2.3.1.41
   12-methyl-tetra-decanoyl-ACP + H+ + Malonyl-[acyl-carrier protein] => 14-methyl-3-oxo-hexa-decanoyl-ACP + acyl carrier protein + CO2  (cytosol)
   Genes: SW1_RS05965 and SW1_RS05960

48. 14-methyl-3-oxo-hexa-decanoyl-ACPNADP+ oxidoreductase (3OAR14M16), EC 1.1.1.100
   14-methyl-3-oxo-hexa-decanoyl-ACP + H+ + NADPH <=> 14-methyl-3-hydroxy-hexa-decanoyl-ACP + NADP+  (cytosol)
   Genes: SW1_RS07175

49. 14-methyl-3-hydroxy-hexa-decanoyl-ACP hydro-lyase (3HAD14M16), EC 4.2.1.59
   14-methyl-3-hydroxy-hexa-decanoyl-ACP => 14-methyl-trans-hexa-dec-2-enoyl-ACP + H2O  (cytosol)

50. 14-methyl-trans-hexa-dec-2-enoyl-ACPNAD+ oxidoreductase (A-specific) (EAR14M16x), EC 1.3.1.9
   14-methyl-trans-hexa-dec-2-enoyl-ACP + H+ + NADH => 14-methyl-hexa-decanoyl-ACP + NAD+  (cytosol)
   Genes: SW1_RS06090

51. acyl-CoA dehydrogenase (octanoyl-CoA), reversed (ACOAD3rev), EC 1.3.8.7, 1.3.8.8
   H+ + NADH + trans-Oct-2-enoyl-CoA => NAD+ + Octanoyl-CoA (n-C8:0CoA)  (cytosol)
   Genes: SW1_RS12445 or SW1_RS15140

52. acyl-CoA dehydrogenase (decanoyl-CoA), reversed (ACOAD4rev), EC 1.3.8.7, 1.3.8.8
   trans-Dec-2-enoyl-CoA + H+ + NADH => Decanoyl-CoA (n-C10:0CoA) + NAD+  (cytosol)
   Genes: SW1_RS15140 or SW1_RS12445

53. acyl-CoA dehydrogenase (dodecanoyl-CoA), reversed (ACOAD5rev), EC 1.3.8.7, 1.3.8.8
   trans-Dodec-2-enoyl-CoA + H+ + NADH => Dodecanoyl-CoA (n-C12:0CoA) + NAD+  (cytosol)
   Genes: SW1_RS12445 or SW1_RS15140

54. acyl-CoA dehydrogenase (tetradecanoyl-CoA), reversed (ACOAD6rev), EC 1.3.8.7, 1.3.8.8
   H+ + NADH + trans-Tetradec-2-enoyl-CoA => NAD+ + Tetradecanoyl-CoA (n-C14:0CoA)  (cytosol)
   Genes: SW1_RS15140 or SW1_RS12445

55. acyl-CoA dehydrogenase (hexadecanoyl-CoA), irreversible (ACOAD7i), EC 1.3.8.7, 1.3.8.8
   H+ + trans-Hexadec-2-enoyl-CoA + NADH => NAD+ + Palmitoyl-CoA (n-C16:0CoA)  (cytosol)
   Genes: SW1_RS12445 or SW1_RS15140

56. 10-methyl-trans-undec-2-enoyl-ACPNAD+ oxidoreductase (A-specific) (EAR10M11x), EC 1.3.1.9
   10-methyl-trans-undec-2-enoyl-ACP + H+ + NADH => 10-methyl-undecanoyl-ACP + NAD+  (cytosol)
   Genes: SW1_RS06090

57. 10-methyl-undecanoyl-ACPmalonyl-[acyl-carrier-protein] C-acyltransferase (decarboxylating) (3OAS10M11), EC 2.3.1.41
   10-methyl-undecanoyl-ACP + H+ + Malonyl-[acyl-carrier protein] => 12-methyl-3-oxo-tridecanoyl-ACP + acyl carrier protein + CO2  (cytosol)
   Genes: SW1_RS05965 and SW1_RS05960

58. 12-methyl-3-oxo-tridecanoyl-ACPNADP+ oxidoreductase (3OAR12M13), EC 1.1.1.100
   12-methyl-3-oxo-tridecanoyl-ACP + H+ + NADPH <=> 12-methyl-3-hydroxy-tridecanoyl-ACP + NADP+  (cytosol)
   Genes: SW1_RS07175

59. 12-methyl-trans-tridec-2-enoyl-ACPNAD+ oxidoreductase (A-specific) (EAR12M13x), EC 1.3.1.9
   12-methyl-trans-tridec-2-enoyl-ACP + H+ + NADH => 12-methyl-tridecanoyl-ACP + NAD+  (cytosol)
   Genes: SW1_RS06090

60. 12-methyl-tridecanoyl-ACPmalonyl-[acyl-carrier-protein] C-acyltransferase (decarboxylating) (3OAS12M13), EC 2.3.1.41
   12-methyl-tridecanoyl-ACP + H+ + Malonyl-[acyl-carrier protein] => 14-methyl-3-oxo-pentadecanoyl-ACP + acyl carrier protein + CO2  (cytosol)
   Genes: SW1_RS05960 and SW1_RS05965

61. 14-methyl-3-oxo-pentadecanoyl-ACPNADP+ oxidoreductase (3OAR14M15), EC 1.1.1.100
   14-methyl-3-oxo-pentadecanoyl-ACP + H+ + NADPH <=> 14-methyl-3-hydroxy-pentadecanoyl-ACP + NADP+  (cytosol)
   Genes: SW1_RS07175

62. 14-methyl-trans-pentadec-2-enoyl-ACPNAD+ oxidoreductase (A-specific) (EAR14M15x), EC 1.3.1.9
   14-methyl-trans-pentadec-2-enoyl-ACP + H+ + NADH => 14-methyl-pentadecanoyl-ACP + NAD+  (cytosol)
   Genes: SW1_RS06090

63. 4-methyl-trans-pent-2-enoyl-ACPNAD+ oxidoreductase (A-specific) (EAR4M5x), EC 1.3.1.9
   4-methyl-trans-pent-2-enoyl-ACP + H+ + NADH => 4-methyl-pentanoyl-ACP + NAD+  (cytosol)
   Genes: SW1_RS06090

64. 4-methyl-pentanoyl-ACPmalonyl-[acyl-carrier-protein] C-acyltransferase (decarboxylating) (3OAS4M5), EC 2.3.1.41
   4-methyl-pentanoyl-ACP + H+ + Malonyl-[acyl-carrier protein] => 6-methyl-3-oxo-heptanoyl-ACP + acyl carrier protein + CO2  (cytosol)
   Genes: SW1_RS05965 and SW1_RS05960

65. 6-methyl-3-oxo-heptanoyl-ACPNADP+ oxidoreductase (3OAR6M7), EC 1.1.1.100
   6-methyl-3-oxo-heptanoyl-ACP + H+ + NADPH <=> 6-methyl-3-hydroxy-heptanoyl-ACP + NADP+  (cytosol)
   Genes: SW1_RS07175

66. 6-methyl-trans-hept-2-enoyl-ACPNAD+ oxidoreductase (A-specific) (EAR6M7x), EC 1.3.1.9
   6-methyl-trans-hept-2-enoyl-ACP + H+ + NADH => 6-methyl-heptanoyl-ACP + NAD+  (cytosol)
   Genes: SW1_RS06090

67. 6-methyl-heptanoyl-ACPmalonyl-[acyl-carrier-protein] C-acyltransferase (decarboxylating) (3OAS6M7), EC 2.3.1.41
   6-methyl-heptanoyl-ACP + H+ + Malonyl-[acyl-carrier protein] => 8-methyl-3-oxo-nonanoyl-ACP + acyl carrier protein + CO2  (cytosol)
   Genes: SW1_RS05960 and SW1_RS05965

68. 8-methyl-3-oxo-nonanoyl-ACPNADP+ oxidoreductase (3OAR8M9), EC 1.1.1.100
   8-methyl-3-oxo-nonanoyl-ACP + H+ + NADPH <=> 8-methyl-3-hydroxy-nonanoyl-ACP + NADP+  (cytosol)
   Genes: SW1_RS07175

69. 8-methyl-trans-non-2-enoyl-ACPNAD+ oxidoreductase (A-specific) (EAR8M9x), EC 1.3.1.9
   8-methyl-trans-non-2-enoyl-ACP + H+ + NADH => 8-methyl-nonanoyl-ACP + NAD+  (cytosol)
   Genes: SW1_RS06090

70. 8-methyl-nonanoyl-ACPmalonyl-[acyl-carrier-protein] C-acyltransferase (decarboxylating) (3OAS8M9), EC 2.3.1.41
   8-methyl-nonanoyl-ACP + H+ + Malonyl-[acyl-carrier protein] => 10-methyl-3-oxo-undecanoyl-ACP + acyl carrier protein + CO2  (cytosol)
   Genes: SW1_RS05965 and SW1_RS05960

71. 10-methyl-3-oxo-undecanoyl-ACPNADP+ oxidoreductase (3OAR10M11), EC 1.1.1.100
   10-methyl-3-oxo-undecanoyl-ACP + H+ + NADPH <=> 10-methyl-3-hydroxy-undecanoyl-ACP + NADP+  (cytosol)
   Genes: SW1_RS07175

72. 2-Methylprop-2-enoyl-CoA (2-Methylbut-2-enoyl-CoA) (ECOAH9), EC 4.2.1.17
   2-methylcrotonoyl-CoA(4-) + H2O <=> (2S,3S)-3-hydroxy-2-methylbutanoyl-CoA(4-)  (cytosol)
   Genes: SW1_RS15380

73. 3-hydroxyacyl-CoA dehydrogenase (2-Methylacetoacetyl-CoA) (HACD9), EC 1.1.1.35
   (2S,3S)-3-hydroxy-2-methylbutanoyl-CoA(4-) + NAD+ <=> 2-methylacetoacetyl-CoA(4-) + H+ + NADH  (cytosol)
   Genes: SW1_RS15380 and (SW1_RS15380 or SW1_RS12750)

74. Fatty-Acid- Coenzyme A Ligase (Tetradecanoate) (FACOAL140i), EC 6.2.1.3
   ATP + CoA + tetradecanoate (n-C14:0) => AMP + Diphosphate + Tetradecanoyl-CoA (n-C14:0CoA)  (cytosol)
   Genes: SW1_RS04305 or SW1_RS15160 or SW1_RS15390

75. C160 Fatty Acid Activation (FACOAL160i), EC 6.2.1.3
   ATP + CoA + Hexadecanoate (n-C16:0) => AMP + Palmitoyl-CoA (n-C16:0CoA) + Diphosphate  (cytosol)
   Genes: SW1_RS04305 or SW1_RS15160 or SW1_RS15390

76. Fatty-Acid- Coenzyme A Ligase (Hexadecenoate) (FACOAL161)
   ATP + CoA + Hexadecenoate (n-C16:1) <=> AMP + Hexadecenoyl-CoA (n-C16:1CoA) + Diphosphate  (cytosol)
   Genes: SW1_RS04305 or SW1_RS15160 or SW1_RS15390

77. C180 Fatty Acid Activation (FACOAL180i), EC 6.2.1.3
   ATP + CoA + octadecanoate (n-C18:0) => AMP + Diphosphate + Stearoyl-CoA (n-C18:0CoA)  (cytosol)
   Genes: SW1_RS15160 or SW1_RS15390 or SW1_RS04305

78. C181 Fatty Acid Activation (FACOAL181i), EC 6.2.1.3
   ATP + CoA + octadecenoate (n-C18:1) => AMP + Octadecenoyl-CoA (n-C18:1CoA) + Diphosphate  (cytosol)
   Genes: SW1_RS04305 or SW1_RS15160 or SW1_RS15390

79. fatty-acid--CoA ligase (ANTEISO15) (FACOALAI15), EC 6.2.1.3
   ATP + CoA + Fatty acid (Anteiso-C15:0) <=> fa4coa,Anteiso-C15:0 CoA Anteisopentadecanoyl-CoA + AMP + Diphosphate  (cytosol)
   Genes: SW1_RS15390 or SW1_RS15160 or SW1_RS04305

80. fatty-acid--CoA ligase (ANTEISO17) (FACOALAI17), EC 6.2.1.3
   ATP + CoA + Fatty acid (Anteiso-C17:0) <=> fa12coa,Anteiso-C17:0 CoA Anteisoheptadecanoyl-CoA + AMP + Diphosphate  (cytosol)
   Genes: SW1_RS15390 or SW1_RS15160 or SW1_RS04305

81. fatty-acid--CoA ligase (ISO14) (FACOALI14), EC 6.2.1.3
   ATP + CoA + Fatty acid (Iso-C14:0) <=> AMP + fa1coa,Iso-C14:0 CoA Isotetradecanoyl-CoA + Diphosphate  (cytosol)
   Genes: SW1_RS04305 or SW1_RS15390 or SW1_RS15160

82. fatty-acid--CoA ligase (ISO15) (FACOALI15), EC 6.2.1.3
   ATP + CoA + Fatty acid (Iso-C15:0) <=> AMP + fa3coa,Iso-C15:0 CoA Isopentadecanoyl-CoA + Diphosphate  (cytosol)
   Genes: SW1_RS15390 or SW1_RS15160 or SW1_RS04305

83. fatty-acid--CoA ligase (ISO16) (FACOALI16), EC 6.2.1.3
   ATP + CoA + Fatty acid (iso-C16:0) <=> AMP + fa6coa,Iso-C16:0 CoA Isohexadecanoyl-CoA + Diphosphate  (cytosol)
   Genes: SW1_RS04305 or SW1_RS15390 or SW1_RS15160

84. fatty-acid--CoA ligase (ISO17) (FACOALI17), EC 6.2.1.3
   ATP + CoA + Fatty acid (Iso-C17:0) <=> AMP + fa11coa, Iso-C17:0 CoA Isoheptadecanoyl-CoA + Diphosphate  (cytosol)
   Genes: SW1_RS15390 or SW1_RS15160 or SW1_RS04305

85. 3-hydroxyacyl-CoA dehydrogenase (acetoacetyl-CoA) (HACD1), EC 1.1.1.35
   Acetoacetyl-CoA + H+ + NADH <=> (S)-3-hydroxybutanoyl-CoA(4-) + NAD+  (cytosol)
   Genes: (SW1_RS12750 or SW1_RS15380) and SW1_RS15380

86. 3-hydroxyacyl-CoA dehydrogenase (3-oxohexanoyl-CoA) (HACD2), EC 1.1.1.35
   3-Oxohexanoyl-CoA + H+ + NADH <=> (S)-3-Hydroxyhexanoyl-CoA + NAD+  (cytosol)
   Genes: SW1_RS15380 and (SW1_RS15380 or SW1_RS12750)

87. 3-hydroxyacyl-CoA dehydrogenase (3-oxooctanoyl-CoA) (HACD3), EC 1.1.1.35
   3-Oxooctanoyl-CoA + H+ + NADH <=> (S)-3-Hydroxyoctanoyl-CoA + NAD+  (cytosol)
   Genes: (SW1_RS15380 or SW1_RS12750) and SW1_RS15380

88. 3-hydroxyacyl-CoA dehydrogenase (3-oxodecanoyl-CoA) (HACD4), EC 1.1.1.35
   3-Oxodecanoyl-CoA + H+ + NADH <=> (S)-3-Hydroxydecanoyl-CoA + NAD+  (cytosol)
   Genes: SW1_RS15380 and (SW1_RS15380 or SW1_RS12750)

89. 3-hydroxyacyl-CoA dehydrogenase (3-oxododecanoyl-CoA) (HACD5), EC 1.1.1.35
   3-Oxododecanoyl-CoA + H+ + NADH <=> (S)-3-Hydroxydodecanoyl-CoA + NAD+  (cytosol)
   Genes: SW1_RS15380 and (SW1_RS15380 or SW1_RS12750)

90. 3-hydroxyacyl-CoA dehydrogenase (3-oxotetradecanoyl-CoA) (HACD6), EC 1.1.1.35
   3-Oxotetradecanoyl-CoA + H+ + NADH <=> (S)-3-Hydroxytetradecanoyl-CoA + NAD+  (cytosol)
   Genes: SW1_RS15380 and (SW1_RS12750 or SW1_RS15380)

91. 3-hydroxyacyl-CoA dehydrogenase (3-oxohexadecanoyl-CoA) (HACD7), EC 1.1.1.35
   3-oxopalmitoyl-CoA(4-) + H+ + NADH <=> (S)-3-Hydroxyhexadecanoyl-CoA + NAD+  (cytosol)
   Genes: (SW1_RS15380 or SW1_RS12750) and SW1_RS15380

92. 3-hydroxyadipyl-CoA dehydrogenase (NADH) (HADPCOADH3), EC 1.1.1.35
   (3S)-3-Hydroxyadipyl-CoA + NAD+ => H+ + NADH + 3-Oxoadipyl-CoA  (cytosol)
   Genes: SW1_RS15380 and (SW1_RS12750 or SW1_RS15380)

93. beta-ketoacyl-ACP synthase (KAS14), EC 2.3.1.41
   Acetyl-ACP + H+ + Malonyl-[acyl-carrier protein] => acyl carrier protein + Acetoacetyl-ACP + CO2  (cytosol)
   Genes: SW1_RS05960 and SW1_RS05965

94. 3-oxoacyl-[acyl-carrier-protein] reductase (n-C4:0) (3OAR40), EC 1.1.1.100
   Acetoacetyl-ACP + H+ + NADPH <=> (3R)-3-Hydroxyacyl-[acyl-carrier protein] + NADP+  (cytosol)
   Genes: SW1_RS07175

95. 3-hydroxyacyl-[acyl-carrier-protein] dehydratase (n-C4:0) (3HAD40), EC 4.2.1.59
   (3R)-3-Hydroxyacyl-[acyl-carrier protein] => But-2-enoyl-[acyl-carrier protein] + H2O  (cytosol)

96. enoyl-[acyl-carrier-protein] reductase (NADH) (n-C4:0) (EAR40x), EC 1.3.1.9
   But-2-enoyl-[acyl-carrier protein] + H+ + NADH => Butyryl-ACP (n-C4:0ACP) + NAD+  (cytosol)
   Genes: SW1_RS06090

97. 3-oxoacyl-[acyl-carrier-protein] synthase (n-C6:0) (3OAS60), EC 2.3.1.41
   Butyryl-ACP (n-C4:0ACP) + H+ + Malonyl-[acyl-carrier protein] => 3-Oxohexanoyl-[acyl-carrier protein] + acyl carrier protein + CO2  (cytosol)
   Genes: SW1_RS05965 and SW1_RS05960

98. 3-oxoacyl-[acyl-carrier-protein] reductase (n-C6:0) (3OAR60), EC 1.1.1.100
   3-Oxohexanoyl-[acyl-carrier protein] + H+ + NADPH <=> (R)-3-Hydroxyhexanoyl-[acyl-carrier protein] + NADP+  (cytosol)
   Genes: SW1_RS07175

99. 3-hydroxyacyl-[acyl-carrier-protein] dehydratase (n-C6:0) (3HAD60), EC 4.2.1.59
   (R)-3-Hydroxyhexanoyl-[acyl-carrier protein] => H2O + trans-Hex-2-enoyl-[acyl-carrier protein]  (cytosol)

100. enoyl-[acyl-carrier-protein] reductase (NADH) (n-C6:0) (EAR60x), EC 1.3.1.9
   H+ + NADH + trans-Hex-2-enoyl-[acyl-carrier protein] => Hexanoyl-ACP (n-C6:0ACP) + NAD+  (cytosol)
   Genes: SW1_RS06090

101. 3-oxoacyl-[acyl-carrier-protein] synthase (n-C8:0) (3OAS80), EC 2.3.1.41
   H+ + Hexanoyl-ACP (n-C6:0ACP) + Malonyl-[acyl-carrier protein] => 3-Oxooctanoyl-[acyl-carrier protein] + acyl carrier protein + CO2  (cytosol)
   Genes: SW1_RS05960 and SW1_RS05965

102. 3-oxoacyl-[acyl-carrier-protein] reductase (n-C8:0) (3OAR80), EC 1.1.1.100
   3-Oxooctanoyl-[acyl-carrier protein] + H+ + NADPH <=> (R)-3-Hydroxyoctanoyl-[acyl-carrier protein] + NADP+  (cytosol)
   Genes: SW1_RS07175

103. 3-hydroxyacyl-[acyl-carrier-protein] dehydratase (n-C8:0) (3HAD80), EC 4.2.1.59
   (R)-3-Hydroxyoctanoyl-[acyl-carrier protein] => H2O + trans-Oct-2-enoyl-[acyl-carrier protein]  (cytosol)

104. enoyl-[acyl-carrier-protein] reductase (NADH) (n-C8:0) (EAR80x), EC 1.3.1.9
   H+ + NADH + trans-Oct-2-enoyl-[acyl-carrier protein] => NAD+ + Octanoyl-ACP (n-C8:0ACP)  (cytosol)
   Genes: SW1_RS06090

105. 3-oxoacyl-[acyl-carrier-protein] synthase (n-C10:0) (3OAS100), EC 2.3.1.41
   H+ + Malonyl-[acyl-carrier protein] + Octanoyl-ACP (n-C8:0ACP) => 3-Oxodecanoyl-[acyl-carrier protein] + acyl carrier protein + CO2  (cytosol)
   Genes: SW1_RS05960 and SW1_RS05965

106. 3-oxoacyl-[acyl-carrier-protein] reductase (n-C10:0) (3OAR100), EC 1.1.1.100
   3-Oxodecanoyl-[acyl-carrier protein] + H+ + NADPH <=> (R)-3-Hydroxydecanoyl-[acyl-carrier protein] + NADP+  (cytosol)
   Genes: SW1_RS07175

107. 3-hydroxyacyl-[acyl-carrier-protein] dehydratase (n-C10:0) (3HAD100), EC 4.2.1.59
   (R)-3-Hydroxydecanoyl-[acyl-carrier protein] => H2O + trans-Dec-2-enoyl-[acyl-carrier protein]  (cytosol)

108. enoyl-[acyl-carrier-protein] reductase (NADH) (n-C10:0) (EAR100x), EC 1.3.1.9
   H+ + NADH + trans-Dec-2-enoyl-[acyl-carrier protein] => Decanoyl-ACP (n-C10:0ACP) + NAD+  (cytosol)
   Genes: SW1_RS06090

109. 3-oxoacyl-[acyl-carrier-protein] synthase (n-C12:0) (3OAS120), EC 2.3.1.41
   Decanoyl-ACP (n-C10:0ACP) + H+ + Malonyl-[acyl-carrier protein] => 3-Oxododecanoyl-[acyl-carrier protein] + acyl carrier protein + CO2  (cytosol)
   Genes: SW1_RS05965 and SW1_RS05960

110. 3-oxoacyl-[acyl-carrier-protein] reductase (n-C12:0) (3OAR120), EC 1.1.1.100
   3-Oxododecanoyl-[acyl-carrier protein] + H+ + NADPH <=> (R)-3-Hydroxydodecanoyl-[acyl-carrier protein] + NADP+  (cytosol)
   Genes: SW1_RS07175

111. 3-hydroxyacyl-[acyl-carrier-protein] dehydratase (n-C12:0) (3HAD120), EC 4.2.1.59
   (R)-3-Hydroxydodecanoyl-[acyl-carrier protein] => H2O + trans-Dodec-2-enoyl-[acyl-carrier protein]  (cytosol)

112. enoyl-[acyl-carrier-protein] reductase (NADH) (n-C12:0) (EAR120x), EC 1.3.1.9
   H+ + NADH + trans-Dodec-2-enoyl-[acyl-carrier protein] => Dodecanoyl-ACP (n-C12:0ACP) + NAD+  (cytosol)
   Genes: SW1_RS06090

113. 3-oxoacyl-[acyl-carrier-protein] synthase (n-C14:0) (3OAS140), EC 2.3.1.41
   Dodecanoyl-ACP (n-C12:0ACP) + H+ + Malonyl-[acyl-carrier protein] => 3-Oxotetradecanoyl-[acyl-carrier protein] + acyl carrier protein + CO2  (cytosol)
   Genes: SW1_RS05960 and SW1_RS05965

114. 3-oxoacyl-[acyl-carrier-protein] reductase (n-C14:0) (3OAR140), EC 1.1.1.100
   3-Oxotetradecanoyl-[acyl-carrier protein] + H+ + NADPH <=> (R)-3-Hydroxytetradecanoyl-[acyl-carrier protein] + NADP+  (cytosol)
   Genes: SW1_RS07175

115. 3-hydroxyacyl-[acyl-carrier-protein] dehydratase (n-C14:0) (3HAD140), EC 4.2.1.59
   (R)-3-Hydroxytetradecanoyl-[acyl-carrier protein] => H2O + trans-Tetradec-2-enoyl-[acyl-carrier protein]  (cytosol)

116. enoyl-[acyl-carrier-protein] reductase (NADH) (n-C14:0) (EAR140x), EC 1.3.1.9
   H+ + NADH + trans-Tetradec-2-enoyl-[acyl-carrier protein] => Myristoyl-ACP (n-C14:0ACP) + NAD+  (cytosol)
   Genes: SW1_RS06090

117. 3-oxoacyl-[acyl-carrier-protein] synthase (n-C16:0) (3OAS160), EC 2.3.1.41
   H+ + Malonyl-[acyl-carrier protein] + Myristoyl-ACP (n-C14:0ACP) => 3-Oxohexadecanoyl-[acyl-carrier protein] + acyl carrier protein + CO2  (cytosol)
   Genes: SW1_RS05960 and SW1_RS05965

118. 3-oxoacyl-[acyl-carrier-protein] reductase (n-C16:0) (3OAR160), EC 1.1.1.100
   3-Oxohexadecanoyl-[acyl-carrier protein] + H+ + NADPH <=> R-3-hydroxypalmitoyl-[acyl-carrier protein] + NADP+  (cytosol)
   Genes: SW1_RS07175

119. 3-hydroxyacyl-[acyl-carrier-protein] dehydratase (n-C16:0) (3HAD160), EC 4.2.1.59
   R-3-hydroxypalmitoyl-[acyl-carrier protein] => H2O + trans-Hexadec-2-enoyl-[acyl-carrier protein]  (cytosol)

120. enoyl-[acyl-carrier-protein] reductase (NADH) (n-C16:0) (EAR160x), EC 1.3.1.9
   H+ + NADH + trans-Hexadec-2-enoyl-[acyl-carrier protein] => NAD+ + Palmitoyl-ACP (n-C16:0ACP)  (cytosol)
   Genes: SW1_RS06090

121. 3-oxoacyl-[acyl-carrier-protein] synthase (n-C18:0) (3OAS180), EC 2.3.1.41
   H+ + Malonyl-[acyl-carrier protein] + Palmitoyl-ACP (n-C16:0ACP) => 3-Oxooctadecanoyl-[acyl-carrier protein] + acyl carrier protein + CO2  (cytosol)
   Genes: SW1_RS05960 and SW1_RS05965

122. 3-oxoacyl-[acyl-carrier-protein] reductase (n-C18:0) (3OAR180), EC 1.1.1.100
   3-Oxooctadecanoyl-[acyl-carrier protein] + H+ + NADPH <=> (R)-3-Hydroxyoctadecanoyl-[acyl-carrier protein] + NADP+  (cytosol)
   Genes: SW1_RS07175

123. 3-hydroxyacyl-[acyl-carrier-protein] dehydratase (n-C18:0) (3HAD180), EC 4.2.1.59
   (R)-3-Hydroxyoctadecanoyl-[acyl-carrier protein] => H2O + trans-octadec-2-enoyl-[acyl-carrier protein]  (cytosol)

124. enoyl-[acyl-carrier-protein] reductase (NADH) (n-C18:0) (EAR180x), EC 1.3.1.9
   H+ + NADH + trans-octadec-2-enoyl-[acyl-carrier protein] => NAD+ + Octadecanoyl-ACP (n-C18:0ACP)  (cytosol)
   Genes: SW1_RS06090